One subsystem of ModelinRefCondition_udcpdp_c (bgoli/cbmpy-dev), a genome-scale metabolic model of an organism or community that the file does not name: 13 reactions.
The model file names no subsystems; reactions are grouped by the subsystem or pathway that their identifiers have in BiGG, VMH, KEGG or MetaCyc, so a group may be only a fragment of its pathway.

1. Geranylgeranyl-diphosphate_geranylgeranyl-diphosphate geranylgeranyltransferase, EC 2.5.1.32, 2.5.1.99
   2 Geranylgeranyl diphosphate -> Diphosphate + Prephytoene diphosphate  (cytosol)

2. prephytoene diphosphate_geranylgeranyl-diphosphategeranylgeranyltransferase
   Prephytoene diphosphate -> Diphosphate + Phytoene  (cytosol)

3. Phytoene dehydrogenase
   NAD+ + Phytoene -> H+ + NADH + Phytofluene  (cytosol)

4. Phytofluene dehydrogenase(2)
   NADP+ + Phytofluene -> H+ + NADPH + zeta-Carotene  (cytosol)

5. zeta-carotene desaturase
   H+ + O2 + NADPH + zeta-Carotene -> 2 H2O + NADP+ + Neurosporene  (cytosol)

6. zeta-carotene desaturase(2)
   H+ + O2 + NADPH + Neurosporene -> 2 H2O + NADP+ + Lycopene  (cytosol)

7. Lycopene cyclase, EC 5.5.1.19
   Lycopene -> gamma-Carotene  (cytosol)

8. gamma carotene bcyclase, EC 5.5.1.19
   gamma-Carotene -> beta-Carotene  (cytosol)

9. beta-carotene ketolase, EC 1.13.99, 1.14.99
   O2 + beta-Carotene -> H2O + Echinenone  (cytosol)

10. beta-carotene hydroxylase
   H+ + O2 + NADPH + beta-Carotene -> H2O + NADP+ + beta-Cryptoxanthin  (cytosol)

11. beta-carotene hydroxylase
   H+ + O2 + NADPH + beta-Cryptoxanthin -> H2O + NADP+ + Zeaxanthin  (cytosol)

12. Phytofluene dehydrogenase
   NAD+ + Phytofluene -> H+ + NADH + zeta-Carotene  (cytosol)

13. Phytoene dehydrogenase(2)
   NADP+ + Phytoene -> H+ + NADPH + Phytofluene  (cytosol)

Subsystem: Carotenoid biosynthesis